Pathway: Pyrimidine metabolism - Proteus sp. NMG38-2
KEGG pathway pron00240
Organism: Proteus sp. NMG38-2 (Prokaryotes > Bacteria > Enterobacteria > Proteus)
Derived from the reference map by orthology, which does not show that the pathway is active here.
Only part of this genome's gene assignments is listed here.
Class: Metabolism > Nucleotide metabolism

De novo pyrimidine biosynthesis, glutamine (+ PRPP) => UMP (module M00051, complete in this genome)
1) L-Glutamine => Carbamoyl phosphate. 2 ATP + L-Glutamine + HCO3- + H2O <=> 2 ADP + Orthophosphate + L-Glutamate + Carbamoyl phosphate (R00575, EC 6.3.5.5). Catalysed by carbamoyl-phosphate synthase large subunit: carB (LG402_03245); carbamoyl-phosphate synthase small subunit: carA (LG402_03240).
2) Carbamoyl phosphate => N-Carbamoyl-L-aspartate. Carbamoyl phosphate + L-Aspartate <=> Orthophosphate + N-Carbamoyl-L-aspartate (R01397, EC 2.1.3.2). Catalysed by aspartate carbamoyltransferase catalytic subunit: pyrB (LG402_01645); aspartate carbamoyltransferase regulatory subunit: pyrI (LG402_01640).
3) N-Carbamoyl-L-aspartate <=> (S)-Dihydroorotate. (S)-Dihydroorotate + H2O <=> N-Carbamoyl-L-aspartate (R01993, EC 3.5.2.3). Catalysed by dihydroorotase: pyrC (LG402_12860).
4) (S)-Dihydroorotate <=> Orotate. (S)-Dihydroorotate + Quinone <=> Orotate + Hydroquinone (R01868, EC 1.3.5.2). Catalysed by dihydroorotate dehydrogenase: pyrD (LG402_06715).
5) Orotate + 5-Phospho-alpha-D-ribose 1-diphosphate <=> Orotidine 5'-phosphate. Orotidine 5'-phosphate + Diphosphate <=> Orotate + 5-Phospho-alpha-D-ribose 1-diphosphate (R01870, EC 2.4.2.10). Catalysed by orotate phosphoribosyltransferase: pyrE (LG402_00065).
6) Orotidine 5'-phosphate => UMP. Orotidine 5'-phosphate <=> UMP + CO2 (R00965, EC 4.1.1.23). Catalysed by orotidine-5'-phosphate decarboxylase: pyrF (LG402_09155).

Pyrimidine ribonucleotide biosynthesis, UMP => UDP/UTP,CDP/CTP (module M00052, complete in this genome)
1) UMP <=> UDP. ATP + UMP <=> ADP + UDP (R00158, EC 2.7.4.22). Catalysed by uridylate kinase: pyrH (LG402_17025).
2) UDP <=> UTP. ATP + UDP <=> ADP + UTP (R00156, EC 2.7.4.6). Catalysed by nucleoside-diphosphate kinase: ndk (LG402_13850).
3) UTP => CTP. ATP + UTP + Ammonia <=> ADP + Orthophosphate + CTP (R00571, EC 6.3.4.2). Catalysed by CTP synthase: pyrG (LG402_04305). Alternatively: ATP + UTP + L-Glutamine + H2O <=> ADP + Orthophosphate + CTP + L-Glutamate (R00573, EC 6.3.4.2). Catalysed by CTP synthase: pyrG.
4) CTP <=> CDP. ATP + CDP <=> ADP + CTP (R00570, EC 2.7.4.6). Catalysed by nucleoside-diphosphate kinase: ndk.

Pyrimidine deoxyribonucleotide biosynthesis, UDP => dTTP (module M00938, complete in this genome)
1) UDP => dUDP. dUDP + Thioredoxin disulfide + H2O <=> Thioredoxin + UDP (R02018, EC 1.17.4.1). Catalysed by ribonucleoside-diphosphate reductase alpha chain: nrdE (LG402_05210), nrdA (LG402_13115); ribonucleoside-diphosphate reductase beta chain: nrdF (LG402_05205), nrdB (LG402_13120).
2) dUDP <=> dUTP. ATP + dUDP <=> ADP + dUTP (R02331, EC 2.7.4.6). Catalysed by nucleoside-diphosphate kinase: ndk.
3) dUTP => dUMP. dUTP + H2O <=> dUMP + Diphosphate (R02100, EC 3.6.1.23). Catalysed by dUTP diphosphatase: dut (LG402_00075).
4) dUMP => dTMP. Reaction R02101 or R06613.
5) dTMP => dTDP. ATP + dTMP <=> ADP + dTDP (R02094, EC 2.7.4.9). Catalysed by dTMP kinase: tmk (LG402_07540).
6) dTDP <=> dTTP. ATP + dTDP <=> ADP + dTTP (R02093, EC 2.7.4.6). Catalysed by nucleoside-diphosphate kinase: ndk.

Deoxyribonucleotide biosynthesis, ADP/GDP/CDP/UDP => dATP/dGTP/dCTP/dUTP (module M00053, complete in this genome)
1) ADP => dADP. dADP + Thioredoxin disulfide + H2O <=> Thioredoxin + ADP (R02017, EC 1.17.4.1). Catalysed by ribonucleoside-diphosphate reductase alpha chain: nrdE, nrdA; ribonucleoside-diphosphate reductase beta chain: nrdF, nrdB.
2) dADP => dATP. ATP + dADP <=> ADP + dATP (R01137, EC 2.7.4.6). Catalysed by nucleoside-diphosphate kinase: ndk.
3) New starting compound: GDP => dGDP. dGDP + Thioredoxin disulfide + H2O <=> GDP + Thioredoxin (R02019, EC 1.17.4.1). Catalysed by ribonucleoside-diphosphate reductase alpha chain: nrdE, nrdA; ribonucleoside-diphosphate reductase beta chain: nrdF, nrdB.
4) dGDP => dGTP. ATP + dGDP <=> ADP + dGTP (R01857, EC 2.7.4.6). Catalysed by nucleoside-diphosphate kinase: ndk.
5) New starting compound: CDP => dCDP. dCDP + Thioredoxin disulfide + H2O <=> Thioredoxin + CDP (R02024, EC 1.17.4.1). Catalysed by ribonucleoside-diphosphate reductase alpha chain: nrdE, nrdA; ribonucleoside-diphosphate reductase beta chain: nrdF, nrdB.
6) dCDP <=> dCTP. ATP + dCDP <=> ADP + dCTP (R02326, EC 2.7.4.6). Catalysed by nucleoside-diphosphate kinase: ndk.
7) New starting compound: UDP => dUDP. Reaction R02018 (nrdE, nrdA, nrdF, nrdB), as in step 1 of module M00938.
8) dUDP <=> dUTP. Reaction R02331 (ndk), as in step 2 of module M00938.

Further reactions
3-Oxopropanoate => 3-Hydroxypropanoate. 3-Hydroxypropanoate + NADP+ <=> 3-Oxopropanoate + NADPH + H+ (R09289, EC 1.1.1.-). Catalysed by 3-hydroxy acid dehydrogenase / malonic semialdehyde reductase: ydfG (LG402_09300).
Uracil => UMP. UMP + Diphosphate <=> Uracil + 5-Phospho-alpha-D-ribose 1-diphosphate (R00966, EC 2.4.2.9). Catalysed by uracil phosphoribosyltransferase: upp (LG402_11845).
UMP => Uridine. UMP + H2O <=> Uridine + Orthophosphate (R00963, EC 3.1.3.5). Catalysed by 5'/3'-nucleotidase: surE (LG402_16770); 5'-nucleotidase / UDP-sugar diphosphatase: ushA (LG402_16475).
Uridine => UMP. ATP + Uridine <=> ADP + UMP (R00964, EC 2.7.1.48). Catalysed by uridine kinase: udk (LG402_06130).
UMP => Uracil. UMP + H2O <=> Uracil + D-Ribose 5-phosphate (R12955, EC 3.2.2.10). Catalysed by pyrimidine/purine-5'-nucleotide nucleosidase: ppnN (LG402_17095).
Uridine => UMP. UTP + Uridine <=> UDP + UMP (R00967). Catalysed by uridine kinase: udk.
Uridine => UMP. GTP + Uridine <=> GDP + UMP (R00968, EC 2.7.1.48). Catalysed by uridine kinase: udk.
Uridine => UMP. ITP + Uridine <=> IDP + UMP (R00970). Catalysed by uridine kinase: udk.
Uridine <=> Uracil. Uridine + Orthophosphate <=> Uracil + alpha-D-Ribose 1-phosphate (R01876, EC 2.4.2.3). Catalysed by uridine phosphorylase: udp (LG402_02075).
Uridine => UMP. dGTP + Uridine <=> dGDP + UMP (R01880). Catalysed by uridine kinase: udk.
Uridine => UMP. dTTP + Uridine <=> dTDP + UMP (R02097). Catalysed by uridine kinase: udk.
Uridine => UMP. dCTP + Uridine <=> dCDP + UMP (R02327). Catalysed by uridine kinase: udk.
Uridine => UMP. dUTP + Uridine <=> dUDP + UMP (R02332). Catalysed by uridine kinase: udk.
dUMP => dUDP. ATP + dUMP <=> ADP + dUDP (R02098, EC 2.7.4.9). Catalysed by dTMP kinase: tmk.
dUMP => Deoxyuridine. dUMP + H2O <=> Deoxyuridine + Orthophosphate (R02102, EC 3.1.3.5, 3.1.3.89). Catalysed by 5'/3'-nucleotidase: surE; 5'-deoxynucleotidase: yfbR (LG402_13265); 5'-nucleotidase / UDP-sugar diphosphatase: ushA.
Deoxyuridine <=> Uracil. Deoxyuridine + Orthophosphate <=> Uracil + 2-Deoxy-D-ribose 1-phosphate (R02484, EC 2.4.2.3, 2.4.2.4). Catalysed by uridine phosphorylase: udp; thymidine phosphorylase: deoA (LG402_17840).
dTMP => Thymidine. dTMP + H2O <=> Thymidine + Orthophosphate (R01569, EC 3.1.3.5, 3.1.3.89). Catalysed by 5'/3'-nucleotidase: surE; 5'-deoxynucleotidase: yfbR; 5'-nucleotidase / UDP-sugar diphosphatase: ushA.
dTMP => Thymine. dTMP + H2O <=> Thymine + 2-Deoxy-D-ribose 1-phosphate (R12956, EC 3.2.2.10). Catalysed by pyrimidine/purine-5'-nucleotide nucleosidase: ppnN.
Thymidine <=> Thymine + 2-Deoxy-D-ribose 1-phosphate. Thymidine + Orthophosphate <=> Thymine + 2-Deoxy-D-ribose 1-phosphate (R01570, EC 2.4.2.4). Catalysed by thymidine phosphorylase: deoA.
dTTP => dTMP. dTTP + H2O <=> dTMP + Diphosphate (R11323, EC 3.6.1.9, 3.6.1.-). Catalysed by nucleoside triphosphate diphosphatase: mazG (LG402_04300); nucleoside triphosphate pyrophosphatase: LG402_02670.
UTP => UMP. UTP + H2O <=> UMP + Diphosphate (R00662, EC 3.6.1.9, 3.6.1.-). Catalysed by nucleoside triphosphate diphosphatase: mazG; nucleoside triphosphate pyrophosphatase: LG402_02670.
UTP => dUTP. UTP + Formate <=> dUTP + CO2 + H2O (R11635, EC 1.1.98.6). Catalysed by ribonucleoside-triphosphate reductase (formate): nrdD (LG402_01620).
CTP => CMP. CTP + H2O <=> CMP + Diphosphate (R00515, EC 3.6.1.9, 3.6.1.-). Catalysed by nucleoside triphosphate diphosphatase: mazG; nucleoside triphosphate pyrophosphatase: LG402_02670.
CMP => Cytosine. CMP + H2O <=> Cytosine + D-Ribose 5-phosphate (R00510, EC 3.2.2.10). Catalysed by pyrimidine/purine-5'-nucleotide nucleosidase: ppnN.
Cytidine => CMP. ATP + Cytidine <=> ADP + CMP (R00513, EC 2.7.1.48). Catalysed by uridine kinase: udk.
CMP => Cytidine. CMP + H2O <=> Cytidine + Orthophosphate (R00511, EC 3.1.3.5). Catalysed by 5'/3'-nucleotidase: surE; 5'-nucleotidase / UDP-sugar diphosphatase: ushA.
Cytidine => CMP. UTP + Cytidine <=> UDP + CMP (R00516). Catalysed by uridine kinase: udk.
CMP <=> CDP. ATP + CMP <=> ADP + CDP (R00512, EC 2.7.4.25). Catalysed by CMP/dCMP kinase: cmk (LG402_06600).
dCMP => Deoxycytidine. dCMP + H2O <=> Deoxycytidine + Orthophosphate (R01664, EC 3.1.3.5, 3.1.3.89). Catalysed by 5'/3'-nucleotidase: surE; 5'-deoxynucleotidase: yfbR; 5'-nucleotidase / UDP-sugar diphosphatase: ushA.
dCMP <=> dCDP. ATP + dCMP <=> ADP + dCDP (R01665, EC 2.7.4.25). Catalysed by CMP/dCMP kinase: cmk.
2'-Deoxy-5-hydroxymethylcytidine-5'-diphosphate => 2'-Deoxy-5-hydroxymethylcytidine-5'-triphosphate. 2'-Deoxy-5-hydroxymethylcytidine-5'-diphosphate + ATP <=> 2'-Deoxy-5-hydroxymethylcytidine-5'-triphosphate + ADP (R00139, EC 2.7.4.6). Catalysed by nucleoside-diphosphate kinase: ndk.
Deoxycytidine => Deoxyuridine. Deoxycytidine + H2O <=> Deoxyuridine + Ammonia (R02485, EC 3.5.4.5). Catalysed by cytidine deaminase: cdd (LG402_06105).
dCTP => dUTP. dCTP + H2O <=> dUTP + Ammonia (R02325, EC 3.5.4.13). Catalysed by dCTP deaminase: dcd (LG402_06135).
Cytidine => CMP. GTP + Cytidine <=> GDP + CMP (R00517, EC 2.7.1.48). Catalysed by uridine kinase: udk.
Cytidine => CMP. dATP + Cytidine <=> dADP + CMP (R01548). Catalysed by uridine kinase: udk.
Cytidine => Uridine. Cytidine + H2O <=> Uridine + Ammonia (R01878, EC 3.5.4.5). Catalysed by cytidine deaminase: cdd.
Cytidine => CMP. dGTP + Cytidine <=> dGDP + CMP (R02091). Catalysed by uridine kinase: udk.
Cytidine => CMP. dCTP + Cytidine <=> dCDP + CMP (R02371). Catalysed by uridine kinase: udk.
Cytidine => CMP. dUTP + Cytidine <=> dUDP + CMP (R02372). Catalysed by uridine kinase: udk.
CTP => dCTP. CTP + Formate <=> dCTP + CO2 + H2O (R11636, EC 1.1.98.6). Catalysed by ribonucleoside-triphosphate reductase (formate): nrdD.
3'-UMP => Uridine. 3'-UMP + H2O <=> Uridine + Orthophosphate (R01877, EC 3.1.3.6). Catalysed by 5'/3'-nucleotidase: surE.
3'-CMP => Cytidine. 3'-CMP + H2O <=> Cytidine + Orthophosphate (R02370, EC 3.1.3.6). Catalysed by 5'/3'-nucleotidase: surE.

Modules complete in this genome
De novo pyrimidine biosynthesis, glutamine (+ PRPP) => UMP (M00051)
Pyrimidine ribonucleotide biosynthesis, UMP => UDP/UTP,CDP/CTP (M00052)
Deoxyribonucleotide biosynthesis, ADP/GDP/CDP/UDP => dATP/dGTP/dCTP/dUTP (M00053)
Pyrimidine deoxyribonucleotide biosynthesis, UDP => dTTP (M00938)
